1261071.4 (emmamglass/bacterialvaginosis_interactions): Fructose and mannose metabolism
Organism: Gardnerella vaginalis JCP8522
8 reactions and 8 genes.
The model file names no subsystems; reactions are grouped by the subsystem or pathway that their identifiers have in BiGG, VMH, KEGG or MetaCyc, so a group may be only a fragment of its pathway.
The model names genes by KEGG entries, such as gvg:HMPREF0421_20694. These are probably homologs, not this organism's own genes.

reaction | equation | compartment | EC | gene rule | PMID
rxn14044_c: L-fucose:NAD+ 1-oxidoreductase | L-Fucose + NAD <-> L-Fucono-1,5-lactone + NADH + H+ | cytosol | 1.1.1.122 | gvg:HMPREF0421_20694 | -
rxn38459_c: D-Fructose 1-phosphate D-glyceraldehyde-3-phosphate-lyase | D-fructose-1-phosphate <-> D-Glyceraldehyde + Glycerone-phosphate | cytosol | 4.1.2.13 | gvg:HMPREF0421_20056 | -
rxn31851_c: L-Fuculose-1-Phosphate Lactaldehyde-Lyase | L-Fuculose1-phosphate <-> Glycerone-phosphate + L-Lactaldehyde | cytosol | 4.1.2.17 | rpne:NCTC8284_00979 | -
rxn33633_c: Mannose-1-Phosphate Guanylyltransferase | D-Mannose1-phosphate + GTP -> PPi + GDP-mannose | cytosol | 2.7.7.13 | ful:C4N20_04100 | -
rxn32754_c: D-Mannose 6-phosphate 1,6-phosphomutase | D-Mannose1-phosphate <-> D-mannose-6-phosphate | cytosol | 5.4.2.8 | actz:CWT12_07370 | -
rxn15088_c: beta-D-Fructan fructohydrolase | Levan + H2O <-> D-Fructose | cytosol | 3.2.1.80 | marf:CJ739_2575 | -
rxn32658_c: ATP:D-fructose 6-phosphotransferase | ATP + D-Fructose <-> ADP + H+ + 6-O-phosphonato-beta-D-fructofuranose | cytosol | 2.7.1.1, 2.7.1.4 | gvh:HMPREF9231_0350 | -
rxn02617_c: L-Fuconate hydro-lyase | L-Fuconate -> 2-Dehydro-3-deoxy-L-fuconate + H2O | cytosol | 4.2.1.68 | gvg:HMPREF0421_20695 | -

Genes: gvg:HMPREF0421_20694, gvg:HMPREF0421_20056, ful:C4N20_04100, gvh:HMPREF9231_0350, actz:CWT12_07370, marf:CJ739_2575, gvg:HMPREF0421_20695, rpne:NCTC8284_00979